SRR9275431.asm1 (Gibbons-Lab/2021_microbiome_course_data): Oxidative Phosphorylation
Organism: an organism or community that the file does not name
25 reactions and 36 genes.
The model file names no subsystems; reactions are grouped by the subsystem or pathway that their identifiers have in BiGG, VMH, KEGG or MetaCyc, so a group may be only a fragment of its pathway.

1. ATP synthase (four protons for one ATP) (periplasm), EC 3.6.3.14
   ADP [cytosol] + 4 H+ [periplasm] + Phosphate [cytosol] <=> ATP [cytosol] + H2O [cytosol] + 3 H+ [cytosol]
   Genes: (k141_129_167 and k141_129_168) or (k141_129_168 and k141_129_175) or (k141_129_168 and k141_129_170 and k141_129_175)

2. Calcium transport via ABC system, EC 3.6.3.8
   ATP [cytosol] + Calcium [extracellular space] + H2O [cytosol] => ADP [cytosol] + Calcium [cytosol] + H+ [cytosol] + Phosphate [cytosol]
   Genes: k141_71_101

3. Ubiquinol   cytochrome c reductase
   2 Ferricytochrome c C42H52FeN8O6S2 [cytosol] + 2 H+ [cytosol] + Ubiquinol-8 [cytosol] => 2 Ferrocytochrome c C42H53FeN8O6S2 [cytosol] + 2 H+ [periplasm] + Ubiquinone-8 [cytosol]

4. Cytochrome oxidase bd (ubiquinol-8: 2 protons)
   2 H+ [cytosol] + 0.5 O2 [cytosol] + Ubiquinol-8 [cytosol] => H2O [cytosol] + 2 H+ [extracellular space] + Ubiquinone-8 [cytosol]
   Genes: k141_159_1

5. Cytochrome oxidase bd (ubiquinol-8: 2 protons) (periplasm)
   2 H+ [cytosol] + 0.5 O2 [cytosol] + Ubiquinol-8 [cytosol] => H2O [cytosol] + 2 H+ [periplasm] + Ubiquinone-8 [cytosol]
   Genes: k141_159_1

6. Hydrogenase (ubiquinone-8: 2 protons) (periplasm)
   Hydrogen [cytosol] + 2 H+ [cytosol] + Ubiquinone-8 [cytosol] => 2 H+ [periplasm] + Ubiquinol-8 [cytosol]
   Genes: k141_123_102

7. L-Lactate dehydrogenase (ubiquinone), EC 1.1.2.3
   L-Lactate + Ubiquinone-8 => Pyruvate + Ubiquinol-8  (cytosol)
   Genes: k141_41_13

8. Pyruvate oxidase
   H2O + Pyruvate + Ubiquinone-8 => Acetate + CO2 + Ubiquinol-8  (cytosol)
   Genes: k141_131_43

9. NADH dehydrogenase (ubiquinone-8 & 3 protons) (periplasm), EC 1.6.5.3
   4 H+ [cytosol] + NADH [cytosol] + Ubiquinone-8 [cytosol] => 3 H+ [periplasm] + NAD+ [cytosol] + Ubiquinol-8 [cytosol]
   Genes: (k141_123_101 and k141_123_102 and k141_123_103 and k141_123_104 and k141_123_106 and k141_123_108 and k141_33_101) or (k141_123_101 and k141_123_102 and k141_123_103 and k141_123_104 and k141_123_106 and k141_123_108 and k141_123_110 and k141_33_101) or (k141_123_101 and k141_123_102 and k141_123_103 and k141_123_106 and k141_123_107 and k141_123_108 and k141_123_110 and k141_33_101 and k141_33_99)

10. NADH dehydrogenase (demethylmenaquinone-8 & 3 protons) (periplasm), EC 1.6.5.3
   2-Demethylmenaquinone 8 [cytosol] + 4 H+ [cytosol] + NADH [cytosol] => 2-Demethylmenaquinol 8 [cytosol] + 3 H+ [periplasm] + NAD+ [cytosol]
   Genes: (k141_123_101 and k141_123_102 and k141_123_103 and k141_123_104 and k141_123_106 and k141_123_108 and k141_33_101) or (k141_123_101 and k141_123_102 and k141_123_103 and k141_123_104 and k141_123_106 and k141_123_108 and k141_123_110 and k141_33_101)

11. NADH dehydrogenase (ubiquinone-8 )
   H+ + NADH + Ubiquinone-8 => NAD+ + Ubiquinol-8  (cytosol)
   Genes: k141_123_110 or k141_39_26 or (k141_123_102 and k141_123_103 and k141_123_104 and k141_123_106 and k141_123_108 and k141_123_109 and k141_33_101 and k141_33_99)

12. NADH dehydrogenase (demethylmenaquinone-8 & 0 protons)
   2-Demethylmenaquinone 8 + H+ + NADH => 2-Demethylmenaquinol 8 + NAD+  (cytosol)
   Genes: k141_39_26 or (k141_123_101 and k141_123_102 and k141_123_103 and k141_123_104 and k141_123_106 and k141_123_108 and k141_33_101) or (k141_123_102 and k141_123_103 and k141_123_104 and k141_123_106 and k141_123_108 and k141_123_109 and k141_33_101 and k141_33_99)

13. NAD transhydrogenase, EC 1.6.1.1, 1.6.1.2, 1.6.1.3
   NAD+ + NADPH => NADH + NADP+  (cytosol)
   Genes: k141_23_14 or k141_23_2

14. Nitrite Reductase (NADH), EC 1.7.1.15, 1.7.1.4
   5 H+ + 3 NADH + Nitrite => 2 H2O + 3 NAD+ + Ammonium  (cytosol)
   Genes: k141_71_7

15. Polyphosphate kinase
   ATP + Phosphate => ADP + Diphosphate  (cytosol)
   Genes: k141_129_60 or k141_53_20 or k141_94_33

16. Polyphosphate kinase
   ATP + Diphosphate => ADP + Inorganic triphosphate  (cytosol)
   Genes: k141_129_60 or k141_53_20 or k141_94_33

17. Quinol monooxygenase (Ubiquinol-8)
   2 O2 + Ubiquinol-8 => 2 H+ + 2 Superoxide anion + Ubiquinone-8  (cytosol)

18. Succinate dehyrdogenase
   FADH2 + Ubiquinone-8 => FAD + Ubiquinol-8  (cytosol)
   Genes: k141_131_59

19. Succinate dehydrogenase (irreversible)
   Ubiquinone-8 + Succinate => Fumarate + Ubiquinol-8  (cytosol)
   Genes: k141_124_25 or (k141_124_25 and k141_164_26)

20. NAD(P) transhydrogenase (periplasm), EC 1.6.1.1
   2 H+ [periplasm] + NADH [cytosol] + NADP+ [cytosol] => 2 H+ [cytosol] + NAD+ [cytosol] + NADPH [cytosol]
   Genes: k141_23_14

21. Thioredoxin reductase (NADPH), EC 1.6.4.5, 1.8.1.9
   H+ + NADPH + Oxidized thioredoxin => NADP+ + Reduced thioredoxin  (cytosol)
   Genes: k141_13_15 or k141_22_47 or k141_2_137 or k141_33_197 or k141_4_90 or (k141_2_137 and k141_33_197) or (k141_2_137 and k141_4_90)

22. Cytochrome oxidase bd (menaquinol-8: 2 protons) (periplasm)
   2 H+ [cytosol] + Menaquinol 8 [cytosol] + 0.5 O2 [cytosol] => H2O [cytosol] + 2 H+ [periplasm] + Menaquinone 8 [cytosol]
   Genes: k141_159_1 or (k141_159_1 and k141_17_247 and k141_61_8)

23. L-Lactate dehydrogenase (menaquinone), EC 1.1.2.3
   L-Lactate + Menaquinone 8 => Menaquinol 8 + Pyruvate  (cytosol)
   Genes: k141_41_13

24. NADH dehydrogenase (menaquinone-8 & 0 protons)
   H+ + Menaquinone 8 + NADH => Menaquinol 8 + NAD+  (cytosol)
   Genes: k141_39_26 or (k141_123_101 and k141_123_102 and k141_123_103 and k141_123_104 and k141_123_106 and k141_123_108 and k141_33_101) or (k141_123_102 and k141_123_103 and k141_123_104 and k141_123_106 and k141_123_108 and k141_123_109 and k141_33_101 and k141_33_99)

25. NADH dehydrogenase (menaquinone-8 & 3 protons) (periplasm), EC 1.6.5.3
   4 H+ [cytosol] + Menaquinone 8 [cytosol] + NADH [cytosol] => 3 H+ [periplasm] + Menaquinol 8 [cytosol] + NAD+ [cytosol]
   Genes: (k141_123_101 and k141_123_102 and k141_123_103 and k141_123_104 and k141_123_106 and k141_123_108 and k141_33_101) or (k141_123_101 and k141_123_102 and k141_123_103 and k141_123_104 and k141_123_106 and k141_123_108 and k141_123_110 and k141_33_101)

Genes: k141_129_167, k141_129_168, k141_129_175, k141_129_170, k141_71_101, k141_159_1, k141_17_247, k141_61_8, k141_123_102, k141_41_13, k141_39_26, k141_123_101, k141_123_103, k141_123_104, k141_123_106, k141_123_108, k141_33_101, k141_123_109, k141_33_99, k141_123_110, k141_123_107, k141_23_14, k141_23_2, k141_71_7, k141_131_43, k141_129_60, k141_53_20, k141_94_33, k141_131_59, k141_124_25, k141_164_26, k141_13_15, k141_22_47, k141_2_137, k141_33_197, k141_4_90